Heme synthesis in Escherichia coli MS 182 1
Subsystem of AGORA2 Escherichia coli MS 182 1, a genome-scale metabolic model of Escherichia coli MS 182 1, version 2.01. It holds 9 reactions and 10 genes.

1. Ferrochelatase, Cytosol (FCLTc)
   Fe2+ + Protoporphyrin → 2 proton + Protoheme  (cytosol)
   Genes: HMPREF9548_RS13125

2. Heme O synthase (HEMEOS), EC 2.5.1.-
   Farnesyl diphosphate + Water + Protoheme → Heme O + Diphosphate  (cytosol)
   Genes: HMPREF9548_RS13355

3. glutamate-1-semialdehyde aminotransferase (G1SAT), EC 5.4.3.8
   L-Glutamate 1-semialdehyde ⇌ 5-Amino-4-oxopentanoate  (cytosol)
   Genes: HMPREF9548_RS17775

4. Porphobilinogen Synthase (PPBNGS), EC 4.2.1.24
   2 5-Amino-4-oxopentanoate → 2 Water + proton + Porphobilinogen  (cytosol)
   Genes: HMPREF9548_RS13640

5. Hydroxymethylbilane Synthase (HMBS), EC 2.5.1.61, 4.3.1.8
   Water + 4 Porphobilinogen → Hydroxymethylbilane + 4 Ammonium  (cytosol)
   Genes: HMPREF9548_RS16735

6. Uroporphyrinogen-Iii Synthase (UPP3S), EC 4.2.1.75
   Hydroxymethylbilane → Water + Uroporphyrinogen III  (cytosol)
   Genes: HMPREF9548_RS16740 or (WP_001275873.1 or HMPREF9548_RS14850)

7. Uroporphyrinogen Decarboxylase (Uroporphyrinogen Iii) (UPPDC1), EC 4.1.1.37
   4 proton + Uroporphyrinogen III → 4 Carbon dioxide + Coproporphyrinogen III  (cytosol)
   Genes: HMPREF9548_RS06410

8. Coproporphyrinogen Oxidase (O2 Required) (CPPPGO), EC 1.3.3.3
   Coproporphyrinogen III + 2 proton + O2 → 2 Carbon dioxide + 2 Water + Protoporphyrinogen IX  (cytosol)
   Genes: HMPREF9548_RS21490

9. uroporphyrinogen decarboxylase (uroporphyrinogen I) (UPPDC2b), EC 4.1.1.37
   UroporphyrinogenI + 4 proton → 4 Carbon dioxide + Coproporphyrinogen I  (cytosol)
   Genes: HMPREF9548_RS06410